One subsystem of KBase model GCF_000007865.1, a genome-scale metabolic model of Mycobacterium avium subsp. paratuberculosis K-10: 6 reactions and 7 genes.
The model file names no subsystems; reactions are grouped by the subsystem or pathway that their identifiers have in BiGG, VMH, KEGG or MetaCyc, so a group may be only a fragment of its pathway.

1. D-erythrose 4-phosphate:NAD+ oxidoreductase, EC 1.2.1.72
   H2O + NAD + D-Erythrose4-phosphate -> NADH + 2 H+ + 4-Phosphoerythronate  (cytosol)
   Genes: MAP_RS05920

2. Pyridoxamine-5'-phosphate:oxygen oxidoreductase (deaminating), EC 1.4.3.5
   H2O + O2 + Pyridoxamine phosphate -> NH3 + Pyridoxal phosphate + H2O2  (cytosol)
   Genes: MAP_RS15630 and MAP_RS04225

3. O-Phospho-4-hydroxy-L-threonine phospho-lyase (adding water), EC 4.2.3.1
   H2O + 4-(Phosphonooxy)-threonine -> Phosphate + 4-Hydroxy-L-threonine  (cytosol)
   Genes: MAP_RS12585

4. Pyridoxal 5-phosphate synthase
   L-Glutamine + Glyceraldehyde3-phosphate + D-Ribulose5-phosphate -> 3 H2O + Phosphate + Pyridoxal phosphate + L-Glutamate + H+  (cytosol)
   Genes: MAP_RS13795 or MAP_RS13805

5. O-Phospho-4-hydroxy-L-threonine:2-oxoglutarate aminotransferase, EC 2.6.1.52
   2-Oxoglutarate + 4-(Phosphonooxy)-threonine <-> L-Glutamate + 2-Oxo-3-hydroxy-4-phosphobutanoate  (cytosol)
   Genes: MAP_RS04200

6. Pyridoxine 5-phosphate:oxygen oxidoreductase (deaminating), EC 1.4.3.5
   O2 + Pyridoxine phosphate -> Pyridoxal phosphate + H2O2  (cytosol)
   Genes: MAP_RS15630 and MAP_RS04225

Genes: MAP_RS05920, MAP_RS15630, MAP_RS04225, MAP_RS12585, MAP_RS13795, MAP_RS13805, MAP_RS04200

Subsystem: Vitamin B6 metabolism